Threonine and Homoserine Biosynthesis in Helicobacter pylori 26695
Subsystem of Helicobacter_pylori_26695_SEED_model (yw595/SEED), a genome-scale metabolic model of Helicobacter pylori 26695. It holds 4 reactions and 4 genes.

1. ATP:L-aspartate 4-phosphotransferase (rxn00337), EC 2.7.2.4
   ATP + L-Aspartate + H+ <=> ADP + 4-Phospho-L-aspartate  (cytosol)
   Genes: peg.1217

2. L-Aspartate-4-semialdehyde:NADP+ oxidoreductase (phosphorylating) (rxn01643), EC 1.2.1.11
   NADPH + 4-Phospho-L-aspartate => NADP + Phosphate + L-Aspartate4-semialdehyde  (cytosol)
   Genes: peg.1176

3. L-Homoserine:NAD+ oxidoreductase (rxn01301), EC 1.1.1.3
   NAD + L-Homoserine <=> NADH + H+ + L-Aspartate4-semialdehyde  (cytosol)
   Genes: peg.813

4. O-Phospho-L-homoserine phospho-lyase (adding water) (rxn01069), EC 4.2.99.2
   H2O + O-Phospho-L-homoserine => Phosphate + H+ + L-Threonine  (cytosol)
   Genes: peg.96

Genes: peg.1217, peg.1176, peg.813, peg.96